Streptomycin biosynthesis - Rhodococcus sp. WB1
KEGG pathway rhow00521
Organism: Rhodococcus sp. WB1 (Prokaryotes > Bacteria > Actinomycetota > Rhodococcus)
Genes are placed on KEGG's reference pathway by orthology. The organism may not use every step.
Class: Metabolism > Biosynthesis of other secondary metabolites

dTDP-L-Rha biosynthesis, Glc-1P => dTDP-L-Rha (module M00793, complete in this genome)
(1) D-Glucose 1-phosphate => dTDP-glucose. dTTP + D-Glucose 1-phosphate <=> Diphosphate + dTDP-glucose (R02328, EC 2.7.7.24). Catalysed by glucose-1-phosphate thymidylyltransferase: A4U64_23175.
(2) dTDP-glucose => dTDP-4-oxo-6-deoxy-D-glucose. dTDP-glucose <=> dTDP-4-oxo-6-deoxy-D-glucose + H2O (R06513, EC 4.2.1.46). Catalysed by dTDP-glucose 4,6-dehydratase: A4U64_23170.
(3) dTDP-4-oxo-6-deoxy-D-glucose <=> dTDP-4-dehydro-beta-L-rhamnose (R06514, EC 5.1.3.13). Catalysed by dTDP-4-dehydrorhamnose 3,5-epimerase: A4U64_17055, A4U64_23180.
(4) dTDP-4-dehydro-beta-L-rhamnose => dTDP-L-rhamnose. dTDP-L-rhamnose + NADP+ <=> dTDP-4-dehydro-beta-L-rhamnose + NADPH + H+ (R02777, EC 1.1.1.133). Catalysed by dTDP-4-dehydrorhamnose reductase: A4U64_07455.

Further reactions
- D-Glucose 1-phosphate <=> D-Glucose 6-phosphate (R08639, EC 5.4.2.2). Catalysed by phosphoglucomutase: A4U64_07945.
- D-Glucose 6-phosphate <=> 1D-myo-Inositol 3-phosphate (R07324, EC 5.5.1.4). Catalysed by myo-inositol-1-phosphate synthase: A4U64_25205.
- 1D-myo-Inositol 3-phosphate => myo-Inositol. 1D-myo-Inositol 3-phosphate + H2O <=> myo-Inositol + Orthophosphate (R01187, EC 3.1.3.25). Catalysed by myo-inositol-1(or 4)-monophosphatase: A4U64_09865, A4U64_12515.
- myo-Inositol => 2,4,6/3,5-Pentahydroxycyclohexanone. myo-Inositol + NAD+ <=> 2,4,6/3,5-Pentahydroxycyclohexanone + NADH + H+ (R01183, EC 1.1.1.18). Catalysed by myo-inositol 2-dehydrogenase / D-chiro-inositol 1-dehydrogenase: A4U64_20400.
- D-Glucose => D-Glucose 6-phosphate. ATP + D-Glucose <=> ADP + D-Glucose 6-phosphate (R00299, EC 2.7.1.2). Catalysed by glucokinase: A4U64_02040, A4U64_09260, A4U64_25760.

Modules complete in this genome
- dTDP-L-Rha biosynthesis, Glc-1P => dTDP-L-Rha (M00793)
